Phenylalanine, tyrosine and tryptophan biosynthesis in an organism or community that the file does not name
Subsystem of 1496.6008.PATRIC.KEGGprot.bhi (csbl/cdifficile_diet_interactions), a genome-scale metabolic model of an organism or community that the file does not name. It holds 15 reactions and 21 genes.
The model file names no subsystems; reactions are grouped by the subsystem or pathway that their identifiers have in BiGG, VMH, KEGG or MetaCyc, so a group may be only a fragment of its pathway.
Gene identifiers with a prefix, such as bbay:A4V04_08065, appear to be sequence matches in KEGG and can belong to other species.

- Pretyrosine + H+ => CO2 + L-Phenylalanine + H2O in the cytosol. L-Arogenate hydro-lyase (decarboxylating) (EC 4.2.1.51, 4.2.1.91), encoded by bbay:A4V04_08065 or alq:C7Y71_000395 or fva:FV113G1_16900 or cdf:CD630_18360.
- Oxaloacetate + Pretyrosine <=> L-Aspartate + Prephenate in the cytosol. L-arogenate:2-oxoglutarate aminotransferase (EC 2.6.1.57, 2.6.1.78), encoded by mdv:C5Q96_00430 or cdf:CD630_23820.
- Prephenate + H+ => Phenylpyruvate + H2O + CO2 in the cytosol. Prephenate Dehydratase (EC 4.2.1.51, 4.2.1.91), encoded by bbay:A4V04_08065 or alq:C7Y71_000395 or fva:FV113G1_16900 or cdf:CD630_18360.
- NAD + Prephenate => NADH + CO2 + p-hydroxyphenylpyruvate in the cytosol. Prephenate Dehydrogenase (EC 1.3.1.12), encoded by cdf:CD630_18390.
- Shikimate + ATP <=> 3-phosphoshikimate + ADP + H+ in the cytosol. ATP:shikimate 3-phosphotransferase (EC 2.7.1.71), encoded by cdf:CD630_18380.
- Phosphoenolpyruvate + 3-phosphoshikimate => 5-O--1-Carboxyvinyl-3-phosphoshikimate + Phosphate in the cytosol. 3-Phosphoshikimate 1-Carboxyvinyltransferase (EC 2.5.1.19), encoded by cdf:CD630_18340.
- 5-O--1-Carboxyvinyl-3-phosphoshikimate => Phosphate + Chorismate in the cytosol. Chorismate Synthase (EC 4.2.3.5), encoded by cdf:CD630_18350.
- Chorismate + L-Glutamine => Pyruvate + L-Glutamate + H+ + Anthranilate in the cytosol. ANS (EC 4.1.3.27), encoded by bba:Bd0234 or sen:SACE_5354.
- Anthranilate + PRPP => N-5-phosphoribosyl-anthranilate + PPi + H+ in the cytosol. ANPRT (EC 2.4.2.18), encoded by daa:AKL17_1428.
- NH3 + Chorismate => H2O + Pyruvate + H+ + Anthranilate in the cytosol. Chorismate Pyruvate-Lyase (Amino-Accepting; Anthranilate-Forming) (EC 4.1.3.27), encoded by bba:Bd0234 or sen:SACE_5354.
- Chorismate => Prephenate in the cytosol. Chorismate Mutase (EC 5.4.99.5), encoded by cdf:CD630_18360.
- NADP + Shikimate <=> 3-Dehydroshikimate + NADPH + H+ in the cytosol. Shikimate 5-Dehydrogenase (EC 1.1.1.25, 1.1.1.282), encoded by cdf:CD630_27080 or fpla:A4U99_01790 or cdf:CD630_18370 or ptp:RCA23_c30470.
- 5-Dehydroquinate <=> H2O + 3-Dehydroshikimate in the cytosol. 3-DEHYDROQUINATE-DEHYDRATASE-RXN (EC 4.2.1.10), encoded by cdf:CD630_22170.
- H2O + Phosphoenolpyruvate + D-Erythrose4-phosphate => DAHP + Phosphate in the cytosol. Dahpsyn-Rxn.N (EC 2.5.1.54, 4.1.2.15), encoded by cdf:CD630_14530 or cdf:CD630_18320.
- DAHP => 5-Dehydroquinate + Phosphate in the cytosol. 3-Dehydroquinate-Synthase-Rxn.D (EC 4.2.3.4), encoded by cdf:CD630_18330.

Genes: bbay:A4V04_08065, alq:C7Y71_000395, fva:FV113G1_16900, cdf:CD630_18360, mdv:C5Q96_00430, cdf:CD630_23820, cdf:CD630_18380, cdf:CD630_27080, fpla:A4U99_01790, cdf:CD630_18370, ptp:RCA23_c30470, bba:Bd0234, sen:SACE_5354, cdf:CD630_14530, cdf:CD630_18320, cdf:CD630_18330, cdf:CD630_18340, cdf:CD630_22170, daa:AKL17_1428, cdf:CD630_18350, cdf:CD630_18390